EMBL GEMs Propionibacterium humerusii P08: Membrane Lipid Metabolism
Organism: Propionibacterium humerusii P08
19 reactions and 5 genes.
The model file names no subsystems; reactions are grouped by the subsystem or pathway that their identifiers have in BiGG, VMH, KEGG or MetaCyc, so a group may be only a fragment of its pathway.

1. Acetyl-CoA C-acyltransferase (tetradecanoyl-CoA) (r), EC 2.3.1.9
   Acetyl-CoA + Tetradecanoyl-CoA (n-C14:0CoA) ⇌ 3-Oxohexadecanoyl-CoA + CoA  (cytosol)

2. 3-hydroxyacyl-CoA dehydrogenase (3-oxohexadecanoyl-CoA), EC 1.1.1.35
   3-Oxohexadecanoyl-CoA + H+ + NADH ⇌ (S)-3-Hydroxyhexadecanoyl-CoA + NAD+  (cytosol)

3. 3-hydroxyacyl-CoA dehydratase (3-hydroxyhexadecanoyl-CoA), EC 4.2.1.74
   (S)-3-Hydroxyhexadecanoyl-CoA ⇌ H2O + Trans-Hexadec-2-enoyl-CoA  (cytosol)
   Genes: K6J76_RS09805

4. Acyl-CoA dehydrogenase (hexadecanoyl-CoA), EC 1.3.99.3
   FAD + Palmitoyl-CoA (n-C16:0CoA) ⇌ FADH2 + Trans-Hexadec-2-enoyl-CoA  (cytosol)
   Genes: WP_002528246.1

5. Acetyl-CoA carboxylase, EC 6.4.1.2
   Acetyl-CoA + ATP + Bicarbonate → ADP + H+ + Malonyl-CoA + Phosphate  (cytosol)
   Genes: WP_002527044.1 and K6J76_RS10320

6. Malonyl-CoA-ACP transacylase, EC 2.3.1.86
   Acyl carrier protein + Malonyl-CoA ⇌ CoA + Malonyl-[acyl-carrier protein]  (cytosol)
   Genes: WP_081414859.1

7. Acyl-CoA dehydrogenase (butanoyl-CoA), EC 1.3.99.3
   Butanoyl-CoA + FAD ⇌ Crotonoyl-CoA + FADH2  (cytosol)
   Genes: WP_002528246.1

8. Acyl-CoA dehydrogenase (hexanoyl-CoA), EC 1.3.99.3
   FAD + Hexanoyl-CoA (n-C6:0CoA) ⇌ FADH2 + Trans-Hex-2-enoyl-CoA  (cytosol)
   Genes: WP_002528246.1

9. 3-hydroxyacyl-CoA dehydratase (3-hydroxyhexanoyl-CoA), EC 4.2.1.74
   (S)-3-Hydroxyhexanoyl-CoA ⇌ H2O + Trans-Hex-2-enoyl-CoA  (cytosol)
   Genes: K6J76_RS09805

10. Acyl-CoA dehydrogenase (octanoyl-CoA), EC 1.3.99.3
   FAD + Octanoyl-CoA (n-C8:0CoA) ⇌ FADH2 + Trans-Oct-2-enoyl-CoA  (cytosol)
   Genes: WP_002528246.1

11. 3-hydroxyacyl-CoA dehydratase (3-hydroxyoctanoyl-CoA), EC 4.2.1.74
   (S)-3-Hydroxyoctanoyl-CoA ⇌ H2O + Trans-Oct-2-enoyl-CoA  (cytosol)
   Genes: K6J76_RS09805

12. Acyl-CoA dehydrogenase (decanoyl-CoA), EC 1.3.99.3
   Decanoyl-CoA (n-C10:0CoA) + FAD ⇌ Trans-Dec-2-enoyl-CoA + FADH2  (cytosol)
   Genes: WP_002528246.1

13. 3-hydroxyacyl-CoA dehydratase (3-hydroxydecanoyl-CoA), EC 4.2.1.74
   (S)-3-Hydroxydecanoyl-CoA ⇌ Trans-Dec-2-enoyl-CoA + H2O  (cytosol)
   Genes: K6J76_RS09805

14. Acyl-CoA dehydrogenase (tetradecanoyl-CoA), EC 1.3.99.3
   FAD + Tetradecanoyl-CoA (n-C14:0CoA) ⇌ FADH2 + Trans-Tetradec-2-enoyl-CoA  (cytosol)
   Genes: WP_002528246.1

15. 3-cis-2-trans-enoyl-CoA isomerase, EC 5.3.3.8
   Tetradecenoyl-CoA (n-C14:1CoA) ⇌ Trans-Tetradec-2-enoyl-CoA  (cytosol)

16. 3-hydroxyacyl-CoA dehydratase (3-hydroxytetradecanoyl-CoA), EC 4.2.1.74
   (S)-3-Hydroxytetradecanoyl-CoA ⇌ H2O + Trans-Tetradec-2-enoyl-CoA  (cytosol)
   Genes: K6J76_RS09805

17. Acyl-CoA dehydrogenase (octadecanoyl-CoA)
   FAD + Stearoyl-CoA (n-C18:0CoA) ⇌ FADH2 + Trans-Octadec-2-enoyl-CoA  (cytosol)
   Genes: WP_002528246.1

18. 3-hydroxyacyl-CoA dehydrogenase (3-oxododecanoyl-CoA), EC 1.1.1.35
   3-Oxododecanoyl-CoA + H+ + NADH ⇌ (S)-3-Hydroxydodecanoyl-CoA + NAD+  (cytosol)

19. 3-hydroxyacyl-CoA dehydrogenase (3-oxotetradecanoyl-CoA), EC 1.1.1.35
   3-Oxotetradecanoyl-CoA + H+ + NADH ⇌ (S)-3-Hydroxytetradecanoyl-CoA + NAD+  (cytosol)

Genes: WP_002527044.1, K6J76_RS10320, WP_002528246.1, K6J76_RS09805, WP_081414859.1